One subsystem of AGORA2 Escherichia coli KTE51, a genome-scale metabolic model of Escherichia coli KTE51, version 2.01: 12 reactions and 17 genes.

- L-alanine <-> D-alanine in the cytosol. Alanine Racemase (EC 5.1.1.1), encoded by 1182658.3.166.peg or 1182658.3.1954.peg.
- 2 D-alanine + ATP -> ADP + D-Alanyl-D-alanine + H+ + phosphate in the cytosol. D-alanine--D-alanine ligase (EC 6.3.2.4), no gene assigned.
- D-alanine + FAD + H2O -> FADH2 + Ammonium + Pyruvate in the cytosol. D-Amino acid dehydrogenase (EC 1.4.99.1), encoded by A1SA_RS07725 or WP_001266908.1.
- N-acetyl-L-aspartate(2-) + H2O -> Acetate + L-aspartate in the cytosol. N-Acetyl-L-Aspartate Amidohydrolase (EC 3.5.1.15), encoded by A1SA_RS04435.
- L-aspartate + ATP + L-citrulline -> AMP + N(omega)-(L-Arginino)succinate + H+ + Diphosphate in the cytosol. Argininosuccinate Synthase (EC 6.3.4.5), encoded by 1182658.3.4276_23.peg.
- N(omega)-(L-Arginino)succinate <-> L-arginine + Fumarate in the cytosol. Argininosuccinate Lyase (EC 4.3.2.1), encoded by 1182658.3.1913_25.peg or 1182658.3.5106_26.peg.
- L-aspartate + ATP + L-glutamine + H2O -> AMP + L-asparagine + L-glutamate + H+ + Diphosphate in the cytosol. Asparagine Synthase (Glutamine-Hydrolysing) (EC 6.3.5.4), encoded by 1182658.3.1255_11.peg or 1182658.3.2042_11.peg.
- L-aspartate + ATP + Ammonium <-> ADP + L-asparagine + H+ + phosphate in the cytosol. L Aspartate ammonia ligase ADP forming, encoded by A1SA_RS21440.
- L-asparagine + H2O -> L-aspartate + Ammonium in the cytosol. L-Asparagine Amidohydrolase / Cyanoamino Acid Metabolism / Nitrogen Metabolism Ec:3.5.1.1 Ec:3.5.1.38, encoded by 1182658.3.2665_16.peg or 1182658.3.3959_15.peg.
- L-aspartate + ATP + Ammonium -> AMP + L-asparagine + H+ + Diphosphate in the cytosol. asparagine synthetase (EC 6.3.1.1), encoded by 1182658.3.4892.peg.
- L-aspartate -> Fumarate + Ammonium in the cytosol. L-aspartase (EC 4.3.1.1), encoded by A1SA_RS15525 or WP_000069437.1.
- 2-Oxoglutarate + L-aspartate <-> L-glutamate + Oxaloacetate in the cytosol. Aspartate Transaminase (EC 2.6.1.1), encoded by 1182658.3.1642.peg.

Genes: 1182658.3.166.peg, 1182658.3.1954.peg, 1182658.3.1913_25.peg, 1182658.3.5106_26.peg, 1182658.3.4276_23.peg, 1182658.3.1255_11.peg, 1182658.3.2042_11.peg, 1182658.3.4892.peg, A1SA_RS21440, A1SA_RS15525, WP_000069437.1, 1182658.3.1642.peg, A1SA_RS07725, WP_001266908.1, A1SA_RS04435, 1182658.3.2665_16.peg, 1182658.3.3959_15.peg

Subsystem: Alanine and aspartate metabolism